One subsystem of GCF_001406695.1 (pascalaldo/bigg_models_data), a genome-scale metabolic model of an organism or community that the file does not name: 6 reactions.
The model file names no subsystems; reactions are grouped by the subsystem or pathway that their identifiers have in BiGG, VMH, KEGG or MetaCyc, so a group may be only a fragment of its pathway.

reaction | equation | compartment | EC | gene rule | PMID
DH23t | 2,3-Dihydroxybenzoate [cytosol] + H+ [cytosol] => 2,3-dihydroxybenzoate [extracellular space] | several | - | - | -
Boundary reactions, extracellular space, leaves the system: Acetamide; 2-Aminoethylphosphonate; Hydroxylamine.
Boundary reactions, cytosol, both ways: Biotin.
Boundary reactions, extracellular space, both ways: Trimethylamine.

Subsystem: Transport of unknown mechanism